One subsystem of AGORA2 Streptococcus pneumoniae GA43264, a genome-scale metabolic model of Streptococcus pneumoniae GA43264, version 2.01: 22 reactions and 15 genes.

reaction | equation | compartment | EC | gene rule | PMID
Carbamoyl-Phosphate Synthase (Glutamine-Hydrolysing) | 2 ATP + L-glutamine + H2O + Bicarbonate → 2 ADP + Carbamoyl phosphate + L-glutamate + 2 H+ + phosphate | cytosol | 6.3.5.5 | 760817.3.1303_1.peg or 760817.3.1304_4.peg | -
aspartate carbamoyltransferase | L-aspartate + Carbamoyl phosphate → N-Carbamoyl-L-aspartate + H+ + phosphate | cytosol | 2.1.3.2 | 760817.3.1305_5.peg | -
Dihydroorotase | (S)-dihydroorotate + H2O ⇌ N-Carbamoyl-L-aspartate + H+ | cytosol | 3.5.2.3 | 760817.3.1201_6.peg | -
CTP Synthase (Glutamine) | ATP + L-glutamine + H2O + UTP → ADP + CTP + L-glutamate + 2 H+ + phosphate | cytosol | 6.3.4.2 | 760817.3.504_19.peg | -
Fumarate dependent DHORD | (S)-dihydroorotate + Fumarate → Orotate + Succinate | cytosol | 1.3.98.1 | 760817.3.746_9.peg | -
Orotidine-5-phosphate pyrophosphate phosphoribosyltransferase | Orotate + 5-Phospho-alpha-D-ribose 1-diphosphate → Orotidine 5-phosphate + Diphosphate | cytosol | 2.4.2.10 | 760817.3.682_13.peg | -
Orotidine-5-Phosphate Decarboxylase | H+ + Orotidine 5-phosphate → CO2 + UMP | cytosol | 4.1.1.23 | 760817.3.681_14.peg | -
Uridine Kinase (ATP:Uridine) | ATP + Uridine → ADP + H+ + UMP | cytosol | 2.7.1.213, 2.7.1.48 | CN16_RS09300 | -
cytidine kinase (dCTP:Cytidine) | Cytidine + dCTP → CMP + dCDP + H+ | cytosol | 2.7.1.48 | CN16_RS09300 | -
cytidine kinase (dUTP:Cytidine) | Cytidine + dUTP → CMP + dUDP + H+ | cytosol | 2.7.1.48 | CN16_RS09300 | -
cytidine kinase (dATP:Cytidine) | Cytidine + dATP → CMP + dADP + H+ | cytosol | 2.7.1.48 | CN16_RS09300 | -
cytidine kinase (dGTP:Cytidine) | Cytidine + dGTP → CMP + dGDP + H+ | cytosol | 2.7.1.48 | CN16_RS09300 | -
cytidine kinase (dTTP:Cytidine) | Cytidine + dTTP → CMP + dTDP + H+ | cytosol | 2.7.1.48 | CN16_RS09300 | -
uridine kinase (GTP:Uridine) | GTP + Uridine → GDP + H+ + UMP | cytosol | 2.7.1.48 | CN16_RS09300 | -
uridine kinase (ITP:Uridine) | ITP(3-) + Uridine → H+ + IDP(3-) + UMP | cytosol | 2.7.1.48 | CN16_RS09300 | -
uridine kinase (UTP:Uridine) | Uridine + UTP → H+ + UDP + UMP | cytosol | 2.7.1.48 | CN16_RS09300 | -
uridine kinase (dCTP:Uridine) | dCTP + Uridine → dCDP + H+ + UMP | cytosol | 2.7.1.48 | CN16_RS09300 | -
uridine kinase (dUTP:Uridine) | dUTP + Uridine → dUDP + H+ + UMP | cytosol | 2.7.1.48 | CN16_RS09300 | -
uridine kinase (dATP:Uridine) | dATP + Uridine → dADP + H+ + UMP | cytosol | 2.7.1.48 | CN16_RS09300 | -
uridine kinase (dGTP:Uridine) | dGTP + Uridine → dGDP + H+ + UMP | cytosol | 2.7.1.48 | CN16_RS09300 | -
uridine kinase (dTTP:Uridine) | dTTP + Uridine → dTDP + H+ + UMP | cytosol | 2.7.1.48 | CN16_RS09300 | -
yUMP synthetase | alpha-D-Ribose 5-phosphate + uracil ⇌ H2O + Pseudouridine 5-phosphate | cytosol | 4.2.1.70 | (CN16_RS11035 and CN16_RS09310) or ((CN16_RS04670 or CN16_RS06465) and CN16_RS07950 and unknown genes and CN16_RS12345) | -

Subsystem: Pyrimidine synthesis